Cardiolipin Biosynthesis CL(14:1(11Z)/14:1(9Z)/15:1(9Z)/23:1(9Z)) (SMP0008703, PW009561)

Organism: Saccharomyces cerevisiae
Category: Metabolite Pathway / Metabolic

Steps
1. Hydrogen Ion + Glycerone phosphate + NADPH => NADP + Glycerol 3-phosphate
2. (2E)-Hexadecenoyl-CoA + Glycerol 3-phosphate => Coenzyme A + 1-palmitoylglycerol 3-phosphate; catalyst: Glycerol-3-phosphate O-acyltransferase (GPT2, SCT1)
3. Palmityl-CoA + 1-palmitoylglycerol 3-phosphate => Coenzyme A + PA(14:1(11Z)/14:1(9Z)); catalyst: oleoyl-CoA: lysophosphatidate acyltransferase (LOA1, ALE1, TGL4, SLC1, TGL5)
4. Transport: PA(14:1(11Z)/14:1(9Z)) [Mitochondrial Outer Membrane] => PA(14:1(11Z)/14:1(9Z)) [Inner Membrane]; transporter: Ups1/Mdm35p heterodimer (UPS1, MDM35)
5. Transport: PA(14:1(11Z)/14:1(9Z)) [Endoplasmic Reticulum] => PA(14:1(11Z)/14:1(9Z)) [Mitochondrial Outer Membrane]; transporter: ERMES COMPLEX (MMM1, MDM12, MDM10, MDM34)
6. PA(14:1(11Z)/14:1(9Z)) + Cytidine triphosphate + Hydrogen Ion => CDP-DG(14:1(11Z)/14:1(9Z)) + Pyrophosphate; catalyst: Phosphatidate cytidylyltransferase (CDS1, TAM41); EC 2.7.7.41
7. CDP-DG(14:1(11Z)/14:1(9Z)) + Glycerol 3-phosphate => Cytidine monophosphate + PGP(16:0/16:0) + Hydrogen Ion; catalyst: CDP-diacylglycerol--glycerol-3-phosphate 3-phosphatidyltransferase (PGS1); EC 2.7.8.5
8. Water + PGP(16:0/16:0) => PG(16:0/16:0) + Phosphate; catalyst: Phosphatidylglycerophosphatase GEP4, mitochondrial (GEP4); EC 3.1.3.27
9. PG(16:0/16:0) + CDP-DG(15:1(9Z)/23:1(9Z)) => Cytidine monophosphate + Hydrogen Ion + CL(14:1(11Z)/14:1(9Z)/15:1(9Z)/23:1(9Z)); catalyst: Cardiolipin synthase (CMP-forming) (CRD1); EC 2.7.8.41
10. CL(14:1(11Z)/14:1(9Z)/15:1(9Z)/23:1(9Z)) => CL(14:1(11Z)/14:1(9Z)/15:1(9Z)/23:1(9Z)) (the change is not specified)
11. CL(14:1(11Z)/14:1(9Z)/15:1(9Z)/23:1(9Z)) => 1-MLCL(0:0/16:0/16:0/16:0); catalyst: lipase Cldp1 (CENPK1137D_3078)
12. 1-MLCL(0:0/16:0/16:0/16:0) => 2-MLCL(16:0/16:0/16:0/0:0)
13. 2-MLCL(16:0/16:0/16:0/0:0) => 2-MLCL(16:0/16:0/16:0/0:0) (the change is not specified)
14. 2-MLCL(16:0/16:0/16:0/0:0) => CL(14:1(11Z)/14:1(9Z)/15:1(9Z)/23:1(9Z)); catalyst: transacylase Taz1p (CENPK1137D_1833)

Proteins
Glycerol-3-phosphate O-acyltransferase 2 (GPT2, P36148); Glycerol-3-phosphate O-acyltransferase 1 (SCT1, P32784); acyl-CoA:lyso-phospholipid acyltransferase (ALE1, Q08548); Probable 1-acyl-sn-glycerol-3-phosphate acyltransferase (SLC1, P33333); Lipase 4 (TGL4, P36165); Lysophosphatidic acid:oleoyl-CoA acyltransferase 1 (LOA1, Q06508); Lipase 5 (TGL5, Q12043); CDP-diacylglycerol--glycerol-3-phosphate 3-phosphatidyltransferase (PGS1, P25578); Phosphatidate cytidylyltransferase, mitochondrial (TAM41, P53230); Phosphatidylglycerophosphatase GEP4, mitochondrial (GEP4, P38812); Protein UPS1, mitochondrial (UPS1, Q05776); Mitochondrial distribution and morphology protein 34 (MDM34, P53083); Phosphatidate cytidylyltransferase (CDS1, P38221); Mitochondrial distribution and morphology protein 35 (MDM35, O60200); Maintenance of mitochondrial morphology protein 1 (MMM1, P41800); Mitochondrial distribution and morphology protein 10 (MDM10, P18409); Mitochondrial distribution and morphology protein 12 (MDM12, Q92328); Cardiolipin synthase (CMP-forming) (CRD1, Q07560); lipase Cldp1 (CENPK1137D_3078, N1P9W4); transacylase Taz1p (CENPK1137D_1833, N1NWI7)

Metabolites
(2E)-Hexadecenoyl-CoA; 1-MLCL(0:0/16:0/16:0/16:0); 1-palmitoylglycerol 3-phosphate; 2-MLCL(16:0/16:0/16:0/0:0); CDP-DG(14:1(11Z)/14:1(9Z)); CDP-DG(15:1(9Z)/23:1(9Z)); CL(14:1(11Z)/14:1(9Z)/15:1(9Z)/23:1(9Z)); Coenzyme A; Cytidine monophosphate; Cytidine triphosphate; Glycerol 3-phosphate; Glycerone phosphate; Hydrogen Ion; NADP; NADPH; PA(14:1(11Z)/14:1(9Z)); PG(16:0/16:0); PGP(16:0/16:0); Palmityl-CoA; Phosphate; Pyrophosphate; Water

Description
The biosynthesis of cardiolipin (CL) begins in the endoplasmic reticulum. Glycerone phosphate interacts with an NADPH resulting in the release of NADP and glycerol 3-phosphate. Glycerol 3-phosphate reacts with glycerol-3-phosphate O-acyltransferase resulting in the release of 1-acyl-sn-glycerol 3-phosphate (lysophosphatidic acid or LysoPA). The resulting compound reacts with an acyl-CoA via lysophosphatidate acyltransferase, resulting in the release of a phosphatidic acid (PA or 1,2-diacyl-sn-glycerol 3-phosphate). Phosphatidic acid is transported to the mitochondrial outer membrane. Once in, it gets transported into the mitochondrial inner membrane. The phosphatidic acid reacts with cytidine triphosphate through a phosphatidate cytidyltransferase resulting in the release of a CDP-diacylglycerol (CDP-DG). The resulting compound reacts with a glycerol 3-phosphate through a CDP-diacylglycerol-glycerol-3-phosphate 3-phosphatidyltransferase resulting in the release of cytidine monophosphate and phosphatidylglycerophosphate (PGP). PGP reacts with phosphatidylglycerophosphatase GEP4 resulting in the release of phosphatidylglycerol (PG). PG reacts with a CDP-DG through a cardiolipin synthase resulting in the release of CL and cytidine monophosphate. Cardiolipin remodelling begins with the removal of an acyl chain to form 1-monolysocardiolipin (1-MLCL) via the lipase Cld1p. This is followed by the enzyme Taz1p transferring an acyl chain from a phospholipid (e.g. phosphatidylcholine) to reform cardiolipin.

References
PMID 8196651, PMID 7961476, PMID 15210723, PMID 7476212, PMID 8789261, PMID 9169874, PMID 11544256, PMID 8196765, PMID 24374639, PMID 7608137, PMID 1332308, PMID 8972579, PMID 8203164